One subsystem of AGORA2 Escherichia coli TW09109, a genome-scale metabolic model of Escherichia coli TW09109, version 2.01: 17 reactions and 9 genes.

reaction | equation | compartment | EC | gene rule | PMID
8-amino-7-oxononanoate synthase | L-alanine + H+ + Pimeloyl-CoA <=> 8-Amino-7-oxononanoate + CO2 + CoA | cytosol | 2.3.1.47 | - | -
adenosylmethionine-8-amino-7-oxononanoate transaminase | 8-Amino-7-oxononanoate + S-Adenosyl-L-methionine <=> S-Adenosyl-4-methylthio-2-oxobutanoate + 7,8-Diaminononanoate | cytosol | 2.6.1.62 | 1005520.3.1014.peg | -
dethiobiotin synthase | ATP + CO2 + 7,8-Diaminononanoate => ADP + Dethiobiotin + 3 H+ + phosphate | cytosol | 6.3.3.3 | 1005520.3.1018.peg or 1005520.3.2493.peg | -
Biotin synthase | S-Adenosyl-L-methionine + Dethiobiotin + Sulfur => Biotin + 5-Deoxyadenosine + H+ + L-methionine | cytosol | 2.8.1.6 | 1005520.3.1015.peg | -
Biotin sulfoxide reductase | d-biotin d-sulfoxide + H+ + NADH => Biotin + H2O + NAD+ | cytosol | 1.-.-.- | ECTW09109_RS03360 | -
Biotin sulfoxide reductase | d-biotin d-sulfoxide + H+ + NADPH => Biotin + H2O + NADP+ | cytosol | 1.-.-.- | ECTW09109_RS03360 | -
biotin-carboxyl-carrier-protein:carbon-dioxide ligase (ADP-forming) | Holocarboxylase (biotin covalent bound to Lys residue of apoC) + ATP + Bicarbonate => ADP + Carboxybiotin-carboxyl-carrier protein + H+ + phosphate | cytosol | - | ECTW09109_RS05110 and ECTW09109_RS04825 and unknown gene and ECTW09109_RS05115 | -
Malonyl-CoA methyltransferase BioC | S-Adenosyl-L-methionine + Malonyl-CoA => S-Adenosyl-L-homocysteine + Malonyl-CoA methyl ester | cytosol | 2.1.1.197 | - | -
Malonyl-CoA condensation catalyzed by FabH | H+ + Malonyl-[acyl-carrier protein] + Malonyl-CoA methyl ester => 3-ketoglutaryl-ACP methyl ester + CO2 + CoA | cytosol | - | - | -
3-ketoacyl-ACP-reductase (FabG) | 3-ketoglutaryl-ACP methyl ester + H+ + NADPH => 3-hydroxyglutaryl-ACP methyl ester + NADP+ | cytosol | - | - | -
3-hydroxyacyl-ACP-dehydratase (FabZ) | 3-hydroxyglutaryl-ACP methyl ester => Enoylglutaryl-ACP methyl ester + H2O | cytosol | - | - | -
Enoyl-ACP-reductase (FabI) | Enoylglutaryl-ACP methyl ester + H+ + NADPH => Glutaryl-ACP methyl ester + NADP+ | cytosol | - | - | -
Glutaryl-ACP condensation catalyzed by FabB or FabF | Glutaryl-ACP methyl ester + H+ + Malonyl-[acyl-carrier protein] => 3-ketopimeloyl-ACP methyl ester + acyl carrier protein + CO2 | cytosol | - | - | -
3-ketoacyl-ACP-reductase (FabG) | 3-ketopimeloyl-ACP methyl ester + H+ + NADPH => 3-hydroxypimeloyl-ACP methyl ester + NADP+ | cytosol | - | - | -
3-hydroxyacyl-ACP-dehydratase (FabZ) | 3-hydroxypimeloyl-ACP methyl ester => Enoylpimeloyl-ACP methyl ester + H2O | cytosol | - | - | -
Enoyl-ACP-reductase (FabI) | Enoylpimeloyl-ACP methyl ester + H+ + NADPH => NADP+ + Pimeloyl-ACP methyl ester | cytosol | - | - | -
Cleavage of ester from pimeloyl-ACP methyl ester (BioH) | H2O + Pimeloyl-ACP methyl ester => H+ + methanol + Pimeloyl-ACP | cytosol | 3.1.1.85 | 1005520.3.4734_4.peg | -

Subsystem: Biotin metabolism